A KEGG organism pathway
Organism: Acinetobacter seifertii (Prokaryotes > Bacteria > other Gammaproteobacteria > Acinetobacter)
Projected from a reference pathway through KEGG orthologs, so not all of it need apply to this organism.

Reaction sequence 1 (genes listed for only part of it)
(1) Sulfate => Adenylyl sulfate. ATP + Sulfate <=> Diphosphate + Adenylyl sulfate (R00529, EC 2.7.7.4). Catalysed by sulfate adenylyltransferase subunit 1: cysN (I8T81_14010); sulfate adenylyltransferase subunit 2: cysD (I8T81_14015).
(2) Adenylyl sulfate => 3'-Phosphoadenylyl sulfate. Reaction R00509. No gene is listed for this step.
(3) 3'-Phosphoadenylyl sulfate => Sulfite. Thioredoxin + 3'-Phosphoadenylyl sulfate <=> Thioredoxin disulfide + Sulfite + Adenosine 3',5'-bisphosphate (R02021, EC 1.8.4.8). Catalysed by phosphoadenosine phosphosulfate reductase: I8T81_03655.
(4) Sulfite => Hydrogen sulfide. Hydrogen sulfide + 3 NADP+ + 3 H2O <=> Sulfite + 3 NADPH + 3 H+ (R00858, EC 1.8.1.2). Catalysed by sulfite reductase (NADPH) flavoprotein alpha-component: I8T81_03525; sulfite reductase (NADPH) hemoprotein beta-component: I8T81_03265.

Further reactions
Hydrogen sulfide => L-Cysteine. O-Acetyl-L-serine + Hydrogen sulfide <=> L-Cysteine + Acetate (R00897, EC 2.5.1.47). Catalysed by cysteine synthase: cysK (I8T81_17805).
Links S,S-Dimethyl-beta-propiothetin and Acrylic acid + Dimethyl sulfide. S,S-Dimethyl-beta-propiothetin <=> Dimethyl sulfide + Acrylic acid (R02574, EC 4.4.1.3). Catalysed by dimethylpropiothetin dethiomethylase: I8T81_15365.

The pathway described above: Sulfur cycle - Acinetobacter seifertii
KEGG pathway asei01320
Class: Pathway map

Modules complete in this genome
Cysteine biosynthesis, serine => cysteine (M00021)
